Methionine and cysteine metabolism in Bifidobacterium breve DSM 20213
Subsystem of AGORA2 Bifidobacterium breve DSM 20213, a genome-scale metabolic model of Bifidobacterium breve DSM 20213, version 2.01. It holds 21 reactions and 22 genes.

1. homoserine O-trans-acetylase, EC 2.3.1.31
   Acetyl-CoA + L-homoserine ⇌ O-Acetyl-L-homoserine + CoA  (cytosol)
   Genes: 518634.7.329.peg

2. O-acetylhomoserine (thiol)-lyase, EC 2.5.1.49
   O-Acetyl-L-homoserine + Hydrogen sulfide → Acetate + H+ + L-homocysteine  (cytosol)
   Genes: 518634.7.664.peg or 518634.7.850.peg

3. O-Acetyl-L-homoserine acetate-lyase, EC 2.5.1.49
   O-Acetyl-L-homoserine + Reduced thioredoxin + thiosulfate(2-) ⇌ Acetate + H+ + L-homocysteine + Sulfite + Oxidized thioredoxin  (cytosol)
   Genes: BBBR_RS03930

4. Cystathionine Beta-Synthase, EC 4.2.1.22
   L-homocysteine + L-serine → L-cystathionine + H2O  (cytosol)
   Genes: 518634.7.535_8.peg

5. Cystathionine G-Lyase, EC 4.4.1.1
   L-cystathionine + H2O → 2-Oxobutanoate + L-cysteine + Ammonium  (cytosol)
   Genes: BBBR_RS02950

6. Cysteine Desulfhydrase, EC 4.4.1.1
   L-cysteine + H2O → Hydrogen sulfide + Ammonium + Pyruvate  (cytosol)
   Genes: BBBR_RS02950 or (BBBR_RS02950 or BBBR_RS03870)

7. cysteine synthase, EC 2.5.1.47
   O-Acetyl-L-serine + Hydrogen sulfide → Acetate + L-cysteine + H+  (cytosol)
   Genes: 518634.7.535_8.peg

8. O-Acetyl-L-homoserine succinate-lyase (adding cysteine), EC 2.5.1.48
   O-Acetyl-L-homoserine + L-cysteine → Acetate + L-cystathionine + H+  (cytosol)
   Genes: 518634.7.536.peg

9. O-succinylhomoserine lyase reversible, EC 4.2.99.9
   L-cysteine + O-Succinyl-L-homoserine ⇌ L-cystathionine + H+ + Succinate  (cytosol)
   Genes: BBBR_RS02365 or BBBR_RS02365

10. O-succinylhomoserine lyase (H2S), irreversible, EC 4.2.99.9
   Hydrogen sulfide + O-Succinyl-L-homoserine → H+ + L-homocysteine + Succinate  (cytosol)
   Genes: BBBR_RS03930

11. 5 methyltetrahydropteroyltriglutamate homocysteine S methyltransferase, EC 2.1.1.14
   5 Methyltetrahydropteroyltri L glutamate + L-homocysteine → L-methionine + Tetrahydropteroyltri L glutamate  (cytosol)
   Genes: 518634.7.993_18.peg

12. Methionine Adenosyltransferase, EC 2.5.1.6
   ATP + H2O + L-methionine → S-Adenosyl-L-methionine + phosphate + Diphosphate  (cytosol)
   Genes: metK

13. Methyltransferase, EC 2.1.1.-
   5 Methyltetrahydropteroyltri L glutamate + S-Adenosyl-L-homocysteine + H+ ⇌ S-Adenosyl-L-methionine + Tetrahydropteroyltri L glutamate  (cytosol)
   Genes: metE

14. S-adenosyl-L-methionine:(S)-coclaurine-N-methyltransferase
   S-Adenosyl-L-methionine + (S)-Coclaurine ⇌ S-Adenosyl-L-homocysteine + H+ + (S)-N-Methylcoclaurine  (cytosol)
   Genes: BBBR_RS02865

15. S-adenosylhomocysteine nucleosidase reversible, EC 3.2.2.9
   S-Adenosyl-L-homocysteine + H2O ⇌ Adenine + S-Ribosyl-L-homocysteine  (cytosol)
   Genes: mtnN and (mtnN or WP_032738339.1)

16. S-ribosylhomocysteine cleavage enzyme, EC 4.4.1.21
   S-Ribosyl-L-homocysteine → 4,5-dihydroxy-2,3-pentanedione + L-homocysteine  (cytosol)
   Genes: BBBR_RS02375 or BBBR_RS02375

17. L-methionine-S-oxide reductase, reversible, EC 1.8.4.13, 1.8.4.14
   L-Methionine Sulfoxide + Reduced thioredoxin ⇌ H2O + L-methionine + Oxidized thioredoxin  (cytosol)
   Genes: msrB

18. 3-Mercaptolactate:NAD+ Oxidoreductase, EC 1.1.1.27
   3-Mercaptolactate + NAD+ ⇌ H+ + 3-mercaptopyruvate + NADH  (cytosol)
   Genes: BBBR_RS06755 or BBBR_RS04770 or BBBR_RS04770 or BBBR_RS06755

19. Serine acetyltransferase (EC 2.3.1.30)
   Acetyl-CoA + L-serine → O-Acetyl-L-serine + CoA  (cytosol)
   Genes: 518634.7.636_4.peg or 518634.7.637_4.peg

20. O-succinylhomoserine lyase (elimination)
   H2O + O-Succinyl-L-homoserine → 2-Oxobutanoate + H+ + Ammonium + Succinate  (cytosol)
   Genes: BBBR_RS02365 or BBBR_RS02365

21. L-Serine Ammonia-Lyase Ec:4.3.1.17
   L-serine → Ammonium + Pyruvate  (cytosol)
   Genes: BBBR_RS03420 and BBBR_RS03420